Pathway: Microbial metabolism in diverse environments - Chlamydia psittaci MN
KEGG pathway cpsi01120
Organism: Chlamydia psittaci MN (Prokaryotes > Bacteria > Chlamydiota > Chlamydia)
The steps and any description are KEGG's general ones. This genome's genes are matched to them by orthology.
Class: Pathway map

Pentose phosphate pathway (Pentose phosphate cycle) (module M00004, complete in this genome):
(1) beta-D-Glucose 6-phosphate <=> D-Glucono-1,5-lactone 6-phosphate. beta-D-Glucose 6-phosphate + NADP+ <=> D-Glucono-1,5-lactone 6-phosphate + NADPH + H+ (R02736, EC 1.1.1.363, 1.1.1.49). Catalysed by glucose-6-phosphate 1-dehydrogenase: zwf (B599_0585). Alternatively: beta-D-Glucose 6-phosphate + NAD+ <=> D-Glucono-1,5-lactone 6-phosphate + NADH + H+ (R10907, EC 1.1.1.363). Catalysed by glucose-6-phosphate 1-dehydrogenase: zwf.
(2) D-Glucono-1,5-lactone 6-phosphate <=> 6-Phospho-D-gluconate. D-Glucono-1,5-lactone 6-phosphate + H2O <=> 6-Phospho-D-gluconate (R02035, EC 3.1.1.31). Catalysed by 6-phosphogluconolactonase: pgl (B599_0584).
(3) 6-Phospho-D-gluconate <=> D-Ribulose 5-phosphate. 6-Phospho-D-gluconate + NADP+ <=> D-Ribulose 5-phosphate + CO2 + NADPH + H+ (R01528, EC 1.1.1.44). Catalysed by 6-phosphogluconate dehydrogenase: gnd (B599_0471). Alternatively: 6-Phospho-D-gluconate + NAD+ <=> D-Ribulose 5-phosphate + CO2 + NADH + H+ (R10221, EC 1.1.1.343). Catalysed by 6-phosphogluconate dehydrogenase: gnd.
(4) D-Ribulose 5-phosphate <=> D-Xylulose 5-phosphate (R01529, EC 5.1.3.1). Catalysed by ribulose-phosphate 3-epimerase: rpe (B599_0596).
(5) From the product of step 3: D-Ribulose 5-phosphate <=> D-Ribose 5-phosphate. D-Ribose 5-phosphate <=> D-Ribulose 5-phosphate (R01056, EC 5.3.1.6). Catalysed by ribose 5-phosphate isomerase A: rpiA (B599_0682).
(6) D-Ribose 5-phosphate + D-Xylulose 5-phosphate <=> Sedoheptulose 7-phosphate + D-Glyceraldehyde 3-phosphate. Sedoheptulose 7-phosphate + D-Glyceraldehyde 3-phosphate <=> D-Ribose 5-phosphate + D-Xylulose 5-phosphate (R01641, EC 2.2.1.1). Catalysed by transketolase: tkt (B599_0930).
(7) Sedoheptulose 7-phosphate + D-Glyceraldehyde 3-phosphate <=> D-Erythrose 4-phosphate + D-Fructose 6-phosphate (R08575, EC 2.2.1.2). Catalysed by transaldolase: tal (B599_0739).
(8) D-Erythrose 4-phosphate + D-Xylulose 5-phosphate <=> D-Fructose 6-phosphate + D-Glyceraldehyde 3-phosphate. D-Fructose 6-phosphate + D-Glyceraldehyde 3-phosphate <=> D-Erythrose 4-phosphate + D-Xylulose 5-phosphate (R01067, EC 2.2.1.1). Catalysed by transketolase: tkt.
(9) D-Fructose 6-phosphate <=> alpha-D-Glucose 6-phosphate. alpha-D-Glucose 6-phosphate <=> D-Fructose 6-phosphate (R13199, EC 5.3.1.9). Catalysed by glucose-6-phosphate isomerase: B599_0788.
(10) alpha-D-Glucose 6-phosphate <=> beta-D-Glucose 6-phosphate (R02739, EC 5.3.1.9). Catalysed by glucose-6-phosphate isomerase: B599_0788.

Reductive pentose phosphate cycle (Calvin cycle) (module M00165, partly present):
(1) CO2 + D-Ribulose 1,5-bisphosphate <=> 3-Phospho-D-glycerate. Reaction R00024. No gene is listed for this step.
(2) 3-Phospho-D-glycerate <=> 3-Phospho-D-glyceroyl phosphate. ATP + 3-Phospho-D-glycerate <=> ADP + 3-Phospho-D-glyceroyl phosphate (R01512, EC 2.7.2.3). Catalysed by phosphoglycerate kinase: pgk (B599_0075).
(3) 3-Phospho-D-glyceroyl phosphate <=> D-Glyceraldehyde 3-phosphate. D-Glyceraldehyde 3-phosphate + Orthophosphate + NAD+ <=> 3-Phospho-D-glyceroyl phosphate + NADH + H+ (R01061, EC 1.2.1.12). Catalysed by glyceraldehyde 3-phosphate dehydrogenase (phosphorylating): gap (B599_0131).
(4) D-Glyceraldehyde 3-phosphate <=> Glycerone phosphate (R01015, EC 5.3.1.1). Catalysed by triosephosphate isomerase (TIM): tpiA (B599_0339).
(5) D-Glyceraldehyde 3-phosphate + Glycerone phosphate <=> D-Fructose 1,6-bisphosphate. D-Fructose 1,6-bisphosphate <=> Glycerone phosphate + D-Glyceraldehyde 3-phosphate (R01068, EC 4.1.2.13). Catalysed by fructose-bisphosphate aldolase, class I: B599_0539.
(6) D-Fructose 1,6-bisphosphate <=> D-Fructose 6-phosphate. Reaction R00762. No gene is listed for this step.
(7) D-Fructose 6-phosphate + D-Glyceraldehyde 3-phosphate <=> D-Erythrose 4-phosphate + D-Xylulose 5-phosphate. Reaction R01067 (tkt), as in step 8 of module M00004.
(8) D-Erythrose 4-phosphate + Glycerone phosphate <=> Sedoheptulose 1,7-bisphosphate. Sedoheptulose 1,7-bisphosphate <=> Glycerone phosphate + D-Erythrose 4-phosphate (R01829, EC 4.1.2.13). Catalysed by fructose-bisphosphate aldolase, class I: B599_0539.
(9) From the product of step 7: D-Erythrose 4-phosphate + D-Fructose 6-phosphate <=> Sedoheptulose 7-phosphate + D-Glyceraldehyde 3-phosphate. Reaction R08575 (tal), as in step 7 of module M00004.
(10) From the product of step 8: Sedoheptulose 1,7-bisphosphate <=> Sedoheptulose 7-phosphate. Reaction R01845. No gene is listed for this step.
(11) Sedoheptulose 7-phosphate + D-Glyceraldehyde 3-phosphate <=> D-Ribose 5-phosphate + D-Xylulose 5-phosphate. Reaction R01641 (tkt), as in step 6 of module M00004.
(12) D-Ribose 5-phosphate <=> D-Ribulose 5-phosphate. Reaction R01056 (rpiA), as in step 5 of module M00004.
(13) From the product of step 11: D-Xylulose 5-phosphate <=> D-Ribulose 5-phosphate. Reaction R01529 (rpe), as in step 4 of module M00004.
(14) D-Ribulose 5-phosphate <=> D-Ribulose 1,5-bisphosphate. Reaction R01523. No gene is listed for this step.

Further reactions:
Acetyl-CoA <=> Malonyl-CoA. ATP + Acetyl-CoA + HCO3- <=> ADP + Orthophosphate + Malonyl-CoA (R00742, EC 6.4.1.2). Catalysed by acetyl-CoA carboxylase, biotin carboxylase subunit: accC (B599_0599); acetyl-CoA carboxylase carboxyl transferase subunit alpha: accA (B599_0413); acetyl-CoA carboxylase carboxyl transferase subunit beta: accD (B599_0374); acetyl-CoA carboxylase biotin carboxyl carrier protein: accB (B599_0598).
Succinate <=> Fumarate. Quinone + Succinate <=> Hydroquinone + Fumarate (R02164, EC 1.3.5.1). Catalysed by succinate dehydrogenase flavoprotein subunit: sdhA (B599_1036); succinate dehydrogenase iron-sulfur subunit: B599_1035; succinate dehydrogenase cytochrome b subunit: B599_1037.
Fumarate <=> (S)-Malate. (S)-Malate <=> Fumarate + H2O (R01082, EC 4.2.1.2). Catalysed by fumarate hydratase, class II: fumC (B599_0801).
Oxaloacetate <=> (S)-Malate. (S)-Malate + NAD+ <=> Oxaloacetate + NADH + H+ (R00342, EC 1.1.1.37). Catalysed by malate dehydrogenase: mdh (B599_0786).
Succinate <=> Succinyl-CoA. ATP + Succinate + CoA <=> ADP + Orthophosphate + Succinyl-CoA (R00405, EC 6.2.1.5). Catalysed by succinyl-CoA synthetase alpha subunit: sucD (B599_0838); succinyl-CoA synthetase beta subunit: sucC (B599_0839).
Glycine <=> L-Serine. 5,10-Methylenetetrahydrofolate + Glycine + H2O <=> Tetrahydrofolate + L-Serine (R00945, EC 2.1.2.1). Catalysed by glycine hydroxymethyltransferase: glyA (B599_0252).
2-Phospho-D-glycerate <=> Phosphoenolpyruvate. 2-Phospho-D-glycerate <=> Phosphoenolpyruvate + H2O (R00658, EC 4.2.1.11). Catalysed by enolase 1/2/3: eno (B599_1030).
10-Formyltetrahydrofolate <=> 5,10-Methenyltetrahydrofolate. 5,10-Methenyltetrahydrofolate + H2O <=> 10-Formyltetrahydrofolate + H+ (R01655, EC 3.5.4.9). Catalysed by methylenetetrahydrofolate dehydrogenase (NADP+) / methenyltetrahydrofolate cyclohydrolase: B599_0487.
5,10-Methenyltetrahydrofolate <=> 5,10-Methylenetetrahydrofolate. 5,10-Methylenetetrahydrofolate + NADP+ <=> 5,10-Methenyltetrahydrofolate + NADPH (R01220, EC 1.5.1.5). Catalysed by methylenetetrahydrofolate dehydrogenase (NADP+) / methenyltetrahydrofolate cyclohydrolase: B599_0487.
(2R)-3-Sulfolactate <=> 3-Sulfopyruvate. (2R)-3-Sulfolactate + NAD+ <=> 3-Sulfopyruvate + NADH + H+ (R07136, EC 1.1.1.37). Catalysed by malate dehydrogenase: mdh.
L-Aspartate <=> 4-Phospho-L-aspartate. ATP + L-Aspartate <=> ADP + 4-Phospho-L-aspartate (R00480, EC 2.7.2.4). Catalysed by aspartate kinase: B599_0763.
4-Phospho-L-aspartate <=> L-Aspartate 4-semialdehyde. L-Aspartate 4-semialdehyde + Orthophosphate + NADP+ <=> 4-Phospho-L-aspartate + NADPH + H+ (R02291, EC 1.2.1.11). Catalysed by aspartate-semialdehyde dehydrogenase: asd (B599_0764).
D-Fructose 6-phosphate <=> D-Fructose 1,6-bisphosphate. ATP + D-Fructose 6-phosphate <=> ADP + D-Fructose 1,6-bisphosphate (R00756, EC 2.7.1.11). Catalysed by 6-phosphofructokinase 1: B599_0653.
Sulfite <=> Hydrogen sulfide. Hydrogen sulfide + 3 NADP+ + 3 H2O <=> Sulfite + 3 NADPH + 3 H+ (R00858, EC 1.8.1.2). Catalysed by sulfite reductase (NADPH) flavoprotein alpha-component: B599_0221.
Pyruvate <=> Phosphoenolpyruvate. ATP + Pyruvate <=> ADP + Phosphoenolpyruvate (R00200, EC 2.7.1.40). Catalysed by pyruvate kinase: pyk (B599_0725).
Pyruvate <=> Acetyl-CoA. Pyruvate + CoA + NAD+ <=> Acetyl-CoA + CO2 + NADH + H+ (R00209, EC 1.2.1.104). Catalysed by pyruvate dehydrogenase E1 component subunit alpha: pdhA (B599_0517); pyruvate dehydrogenase E1 component subunit beta: pdhB (B599_0516); dihydrolipoyl dehydrogenase: lpdA (B599_0999); pyruvate dehydrogenase E2 component (dihydrolipoyllysine-residue acetyltransferase): B599_0515.
Oxaloacetate <=> Phosphoenolpyruvate. GTP + Oxaloacetate <=> GDP + Phosphoenolpyruvate + CO2 (R00431, EC 4.1.1.32). Catalysed by phosphoenolpyruvate carboxykinase (GTP): B599_0981.
Oxaloacetate <=> Phosphoenolpyruvate. ITP + Oxaloacetate <=> IDP + Phosphoenolpyruvate + CO2 (R00726, EC 4.1.1.32). Catalysed by phosphoenolpyruvate carboxykinase (GTP): B599_0981.
2-Oxoglutarate <=> Succinyl-CoA. 2-Oxoglutarate + CoA + NAD+ <=> Succinyl-CoA + CO2 + NADH + H+ (R08549, EC 1.2.1.105). Catalysed by 2-oxoglutarate dehydrogenase E1 component: sucA (B599_0455); dihydrolipoyl dehydrogenase: lpdA; 2-oxoglutarate dehydrogenase E2 component (dihydrolipoamide succinyltransferase): B599_0246, sucB (B599_0456).
L-Glutamate <=> L-Glutamyl-tRNA(Glu). tRNA(Glu) + L-Glutamate + ATP <=> L-Glutamyl-tRNA(Glu) + Diphosphate + AMP (R05578, EC 6.1.1.17). Catalysed by glutamyl-tRNA synthetase: gltX (B599_0207).
L-Glutamyl-tRNA(Glu) <=> (S)-4-Amino-5-oxopentanoate. L-Glutamyl-tRNA(Glu) + NADPH + H+ <=> (S)-4-Amino-5-oxopentanoate + tRNA(Glu) + NADP+ (R04109, EC 1.2.1.70). Catalysed by glutamyl-tRNA reductase: B599_0035.
(S)-4-Amino-5-oxopentanoate <=> 5-Aminolevulinate. 5-Aminolevulinate <=> (S)-4-Amino-5-oxopentanoate (R02272, EC 5.4.3.8). Catalysed by glutamate-1-semialdehyde 2,1-aminomutase: B599_0679.
5-Aminolevulinate <=> Porphobilinogen. 2 5-Aminolevulinate <=> Porphobilinogen + 2 H2O (R00036, EC 4.2.1.24). Catalysed by porphobilinogen synthase: hemB (B599_0001).
Porphobilinogen <=> Hydroxymethylbilane. 4 Porphobilinogen + H2O <=> Hydroxymethylbilane + 4 Ammonia (R00084, EC 2.5.1.61). Catalysed by hydroxymethylbilane synthase: B599_0368.
Hydroxymethylbilane <=> Uroporphyrinogen III. Hydroxymethylbilane <=> Uroporphyrinogen III + H2O (R03165, EC 4.2.1.75). Catalysed by uroporphyrinogen-III synthase: B599_0251.
D-Fructose 6-phosphate <=> D-Fructose 1,6-bisphosphate. Diphosphate + D-Fructose 6-phosphate <=> Orthophosphate + D-Fructose 1,6-bisphosphate (R00764, EC 2.7.1.90). Catalysed by diphosphate-dependent phosphofructokinase: B599_0655.
L-Serine <=> 5,10-Methylenetetrahydromethanopterin. L-Serine + 5,6,7,8-Tetrahydromethanopterin <=> 5,10-Methylenetetrahydromethanopterin + Glycine + H2O (R09099, EC 2.1.2.1). Catalysed by glycine hydroxymethyltransferase: glyA.
2-Phospho-D-glycerate <=> 3-Phospho-D-glycerate (R01518, EC 5.4.2.11). Catalysed by 2,3-bisphosphoglycerate-dependent phosphoglycerate mutase: gpm1 (B599_0968).
alpha-D-Glucose 6-phosphate <=> beta-D-Fructose 6-phosphate (R02740, EC 5.3.1.9). Catalysed by glucose-6-phosphate isomerase: B599_0788.
4-Hydroxybenzoate <=> Phenol. 4-Hydroxybenzoate <=> Phenol + CO2 (R01238, EC 4.1.1.61). Catalysed by flavin prenyltransferase: B599_0558; 4-hydroxybenzoate decarboxylase subunit C: B599_0493.
L-Aspartate 4-semialdehyde <=> (2S,4S)-4-Hydroxy-2,3,4,5-tetrahydrodipicolinate. L-Aspartate 4-semialdehyde + Pyruvate <=> (2S,4S)-4-Hydroxy-2,3,4,5-tetrahydrodipicolinate + H2O (R10147, EC 4.3.3.7). Catalysed by 4-hydroxy-tetrahydrodipicolinate synthase: dapA (B599_0762).
3'-Phosphoadenylyl sulfate <=> Adenylyl sulfate. 3'-Phosphoadenylyl sulfate + H2O <=> Adenylyl sulfate + Orthophosphate (R00508, EC 3.1.3.7). Catalysed by 3'(2'), 5'-bisphosphate nucleotidase: B599_0900.
D-Fructose 1-phosphate <=> Glycerone phosphate. D-Fructose 1-phosphate <=> Glycerone phosphate + D-Glyceraldehyde (R02568, EC 4.1.2.13). Catalysed by fructose-bisphosphate aldolase, class I: B599_0539.
LL-2,6-Diaminoheptanedioate <=> meso-2,6-Diaminoheptanedioate (R02735, EC 5.1.1.7). Catalysed by diaminopimelate epimerase: dapF (B599_0254).
2,3,4,5-Tetrahydrodipicolinate <=> (2S,4S)-4-Hydroxy-2,3,4,5-tetrahydrodipicolinate. 2,3,4,5-Tetrahydrodipicolinate + NAD+ + H2O <=> (2S,4S)-4-Hydroxy-2,3,4,5-tetrahydrodipicolinate + NADH + H+ (R04198, EC 1.17.1.8). Catalysed by 4-hydroxy-tetrahydrodipicolinate reductase: B599_0765.
2,3,4,5-Tetrahydrodipicolinate <=> (2S,4S)-4-Hydroxy-2,3,4,5-tetrahydrodipicolinate. 2,3,4,5-Tetrahydrodipicolinate + NADP+ + H2O <=> (2S,4S)-4-Hydroxy-2,3,4,5-tetrahydrodipicolinate + NADPH + H+ (R04199, EC 1.17.1.8). Catalysed by 4-hydroxy-tetrahydrodipicolinate reductase: B599_0765.

Modules complete in this genome:
Pentose phosphate pathway (Pentose phosphate cycle) (M00004)
Pentose phosphate pathway, oxidative phase, glucose-6P => ribulose-5P (M00006)
Pentose phosphate pathway, non-oxidative phase, fructose-6P => ribose-5P (M00007)
